Pentose Phosphate Pathway in an organism or community that the file does not name
Subsystem of 144 (SBRG/bigg_models), a genome-scale metabolic model of an organism or community that the file does not name. It holds 12 reactions and 14 genes.

1. Glucose 6-phosphate dehydrogenase, EC 1.1.1.363, 1.1.1.49
   NADP+ + D-Glucose 6-phosphate <=> H+ + NADPH + 6-phospho-D-glucono-1,5-lactone  (cytosol)
   Genes: ECS88_1909

2. 6-phosphogluconolactonase, EC 3.1.1.31
   H2O + 6-phospho-D-glucono-1,5-lactone => H+ + 6-Phospho-D-gluconate  (cytosol)
   Genes: ECS88_0783

3. 6-phosphogluconate dehydratase, EC 4.2.1.12
   6-Phospho-D-gluconate => H2O + 2-Dehydro-3-deoxy-D-gluconate 6-phosphate  (cytosol)
   Genes: ECS88_1907

4. 2-dehydro-3-deoxy-phosphogluconate aldolase, EC 4.1.2.14, 4.1.2.55
   2-Dehydro-3-deoxy-D-gluconate 6-phosphate => Glyceraldehyde 3-phosphate + Pyruvate  (cytosol)
   Genes: ECS88_1906

5. Transaldolase, EC 2.2.1.2
   Glyceraldehyde 3-phosphate + Sedoheptulose 7-phosphate <=> D-Erythrose 4-phosphate + D-Fructose 6-phosphate  (cytosol)
   Genes: ECS88_2643 or ECS88_0009

6. Sedoheptulose 1,7-bisphosphate D-glyceraldehyde-3-phosphate-lyase, EC 4.1.2, 4.1.2.13
   Sedoheptulose 1,7-bisphosphate <=> Dihydroxyacetone phosphate + D-Erythrose 4-phosphate  (cytosol)
   Genes: ECS88_3201

7. Transketolase, EC 2.2.1.1
   D-Erythrose 4-phosphate + D-Xylulose 5-phosphate <=> Glyceraldehyde 3-phosphate + D-Fructose 6-phosphate  (cytosol)
   Genes: ECS88_2644 or ECS88_2644

8. Transketolase, EC 2.2.1.1
   alpha-D-Ribose 5-phosphate + D-Xylulose 5-phosphate <=> Glyceraldehyde 3-phosphate + Sedoheptulose 7-phosphate  (cytosol)
   Genes: ECS88_2644 or ECS88_2644

9. Phosphofructokinase (s7p), EC 2.7.1, 2.7.1.11
   ATP + Sedoheptulose 7-phosphate => ADP + Sedoheptulose 1,7-bisphosphate + H+  (cytosol)
   Genes: ECS88_4366

10. Phosphogluconate dehydrogenase, EC 1.1.1.351, 1.1.1.44
   NADP+ + 6-Phospho-D-gluconate => NADPH + D-Ribulose 5-phosphate + CO2  (cytosol)
   Genes: ECS88_2128

11. Ribulose 5-phosphate 3-epimerase, EC 5.1.3.1
   D-Ribulose 5-phosphate <=> D-Xylulose 5-phosphate  (cytosol)
   Genes: ECS88_4912 or ECS88_3771

12. Ribose-5-phosphate isomerase, EC 5.3.1.6
   alpha-D-Ribose 5-phosphate <=> D-Ribulose 5-phosphate  (cytosol)
   Genes: ECS88_3193 or ECS88_4591

Genes: ECS88_1906, ECS88_1907, ECS88_3201, ECS88_1909, ECS88_2128, ECS88_4366, ECS88_0783, ECS88_4912, ECS88_3771, ECS88_3193, ECS88_4591, ECS88_2643, ECS88_0009, ECS88_2644